One subsystem of AGORA2 Acinetobacter calcoaceticus PHEA 2, a genome-scale metabolic model of Acinetobacter calcoaceticus PHEA 2, version 2.01: 20 reactions and 21 genes.

- L-aspartate + H2O + O2 => Hydrogen peroxide + Ammonium + Oxaloacetate in the cytosol. L-aspartate oxidase (EC 1.4.3.16), encoded by g.3519.peg.1865.
- L-aspartate + O2 => Hydrogen peroxide + H+ + Iminoaspartate in the cytosol. L-aspartate oxidase (EC 1.4.3.16), encoded by 871585.3.1994.peg.
- Dihydroxyacetone phosphate + Iminoaspartate => 2 H2O + phosphate + quinolinate(2-) in the cytosol. quinolinate synthase (EC 4.1.99.-), encoded by 871585.3.3557.peg.
- 2 H+ + 5-Phospho-alpha-D-ribose 1-diphosphate + quinolinate(2-) => CO2 + Nicotinate D-ribonucleotide + Diphosphate in the cytosol. Nicotinate-Nucleotide Diphosphorylase (Carboxylating) (EC 2.4.2.19), encoded by 871585.3.2962.peg.
- ATP + H+ + Nicotinate D-ribonucleotide => Deamino-NAD+ + Diphosphate in the cytosol. Nicotinate-Nucleotide Adenylyltransferase (EC 2.7.7.1, 2.7.7.18), encoded by 871585.3.2015_6.peg.
- ATP + Deamino-NAD+ + Ammonium => AMP + H+ + NAD+ + Diphosphate in the cytosol. NAD synthase (nh3) (EC 6.3.1.5, 6.3.5.1), encoded by 871585.3.123.peg.
- ATP + Deamino-NAD+ + L-glutamine + H2O => AMP + L-glutamate + H+ + NAD+ + Diphosphate in the cytosol. NAD Synthase (Glutamine-Hydrolysing) (EC 6.3.5.1), encoded by g.3519.peg.848.
- 5,6-Dimethylbenzimidazole + Nicotinate D-ribonucleotide => N1-(5-Phospho-alpha-D-ribosyl)-5,6-dimethylbenzimidazole + H+ + Nicotinate in the cytosol. Nicotinate-nucleotide dimethylbenzimidazole phosphoribosyltransferase (EC 2.4.2.21), encoded by g.3519.peg.486.
- H+ + Nicotinate + 5-Phospho-alpha-D-ribose 1-diphosphate => Nicotinate D-ribonucleotide + Diphosphate in the cytosol. NAPRTase (EC 2.4.2.11), encoded by g.3519.peg.2316.
- H2O + Nicotinate D-ribonucleotide => Nicotinate D-ribonucleoside + phosphate in the cytosol. Nicotinate D-Ribonucleotide Phosphohydrolase (EC 3.1.3.-, 3.1.3.5), encoded by g.3519.peg.249.
- H+ + Nicotinate + alpha-D-Ribose 1-phosphate <=> Nicotinate D-ribonucleoside + phosphate in the cytosol. nucleotide phosphatase (EC 2.4.2.1), encoded by g.3519.peg.2443.
- L-aspartate + FMN => Reduced FMN + H+ + Iminoaspartate in the cytosol. L-aspartate oxidase (EC 1.4.3.16), encoded by 871585.3.peg.1994.
- ATP + NAD+ => ADP + H+ + NADP+ in the cytosol. NAD Kinase (EC 2.7.1.23), encoded by g.3519.peg.633.
- dTTP + NAD+ => dTDP + H+ + NADP+ in the cytosol. NAD kinase (dTTP) (EC 2.7.1.23), encoded by g.3519.peg.633.
- NAD+ + NADPH <=> NADH + NADP+ in the cytosol. NAD(P) transhydrogenase (B-specific) (EC 1.6.1.1), encoded by g.3519.peg.128 or (g.3519.peg.2890 or g.3519.peg.2983) or g.3519.peg.2767.
- ATP + H+ + NMN => NAD+ + Diphosphate in the cytosol. nicotinamide-nucleotide adenylyltransferase (EC 2.7.7.1, 2.7.7.18), encoded by g.3519.peg.1235.
- ADP + H+ + NMN => ATP + N-Ribosylnicotinamide in the cytosol. NMN phosphatase (EC 3.1.3.2), encoded by g.3519.peg.2800.
- phosphate + N-Ribosylnicotinamide <=> H+ + Nicotinamide + alpha-D-Ribose 1-phosphate in the cytosol. Purine-Nucleoside Phosphorylase (EC 2.4.2.-, 2.4.2.1), encoded by g.3519.peg.2443.
- H+ + Nicotinamide + 5-Phospho-alpha-D-ribose 1-diphosphate => NMN + Diphosphate in the cytosol. Nicotinamide Ribotide (NMN) Synthetase (EC 2.4.2.12), encoded by g.3519.peg.454.
- H2O + Nicotinamide => Nicotinate + Ammonium in the cytosol. nicotinamidase (EC 3.5.1.19), encoded by g.3519.peg.2840.

Subsystem: NAD metabolism